A KEGG organism pathway
Organism: Streptomyces phytohabitans (Prokaryotes > Bacteria > Actinomycetota > Streptomyces)
Projected from a reference pathway through KEGG orthologs, so not all of it need apply to this organism.
Only part of this genome's gene assignments is listed here. (part 1 of 4)

Reaction sequence 1 (genes listed for only part of it):
1. Palmitoyl-CoA <=> trans-Hexadec-2-enoyl-CoA. Reaction R01279.
2. trans-Hexadec-2-enoyl-CoA <=> (S)-3-Hydroxyhexadecanoyl-CoA. (S)-3-Hydroxyhexadecanoyl-CoA <=> trans-Hexadec-2-enoyl-CoA + H2O (R04738, EC 4.2.1.17). Catalysed by enoyl-CoA hydratase: ABXR15_06625; 3-hydroxyacyl-CoA dehydrogenase / enoyl-CoA hydratase / 3-hydroxybutyryl-CoA epimerase: ABXR15_02135.
3. (S)-3-Hydroxyhexadecanoyl-CoA <=> 3-Oxopalmitoyl-CoA. (S)-3-Hydroxyhexadecanoyl-CoA + NAD+ <=> 3-Oxopalmitoyl-CoA + NADH + H+ (R04737, EC 1.1.1.35). Catalysed by 3-hydroxyacyl-CoA dehydrogenase / enoyl-CoA hydratase / 3-hydroxybutyryl-CoA epimerase: ABXR15_02135.
4. 3-Oxopalmitoyl-CoA <=> Tetradecanoyl-CoA + Acetyl-CoA. Reaction R03991.
5. Tetradecanoyl-CoA <=> trans-Tetradec-2-enoyl-CoA. Reaction R03990.
6. trans-Tetradec-2-enoyl-CoA <=> (S)-3-Hydroxytetradecanoyl-CoA. (S)-3-Hydroxytetradecanoyl-CoA <=> trans-Tetradec-2-enoyl-CoA + H2O (R04740, EC 4.2.1.17). Catalysed by enoyl-CoA hydratase: ABXR15_06625; 3-hydroxyacyl-CoA dehydrogenase / enoyl-CoA hydratase / 3-hydroxybutyryl-CoA epimerase: ABXR15_02135.
7. (S)-3-Hydroxytetradecanoyl-CoA <=> 3-Oxotetradecanoyl-CoA. (S)-3-Hydroxytetradecanoyl-CoA + NAD+ <=> 3-Oxotetradecanoyl-CoA + NADH (R04739, EC 1.1.1.35). Catalysed by 3-hydroxyacyl-CoA dehydrogenase / enoyl-CoA hydratase / 3-hydroxybutyryl-CoA epimerase: ABXR15_02135.
8. 3-Oxotetradecanoyl-CoA <=> Lauroyl-CoA + Acetyl-CoA. Reaction R03858.
9. Lauroyl-CoA <=> 2-trans-Dodecenoyl-CoA. Reaction R03857.
10. 2-trans-Dodecenoyl-CoA <=> (S)-3-Hydroxydodecanoyl-CoA. (S)-3-Hydroxydodecanoyl-CoA <=> 2-trans-Dodecenoyl-CoA + H2O (R04170, EC 4.2.1.17). Catalysed by enoyl-CoA hydratase: ABXR15_06625; 3-hydroxyacyl-CoA dehydrogenase / enoyl-CoA hydratase / 3-hydroxybutyryl-CoA epimerase: ABXR15_02135.
11. (S)-3-Hydroxydodecanoyl-CoA <=> 3-Oxododecanoyl-CoA. (S)-3-Hydroxydodecanoyl-CoA + NAD+ <=> 3-Oxododecanoyl-CoA + NADH + H+ (R04741, EC 1.1.1.35). Catalysed by 3-hydroxyacyl-CoA dehydrogenase / enoyl-CoA hydratase / 3-hydroxybutyryl-CoA epimerase: ABXR15_02135.
12. 3-Oxododecanoyl-CoA <=> Decanoyl-CoA + Acetyl-CoA. Reaction R04742.
13. Decanoyl-CoA <=> trans-Dec-2-enoyl-CoA. Reaction R04754.
14. trans-Dec-2-enoyl-CoA <=> (S)-Hydroxydecanoyl-CoA. (S)-Hydroxydecanoyl-CoA <=> trans-Dec-2-enoyl-CoA + H2O (R04744, EC 4.2.1.17). Catalysed by enoyl-CoA hydratase: ABXR15_06625; 3-hydroxyacyl-CoA dehydrogenase / enoyl-CoA hydratase / 3-hydroxybutyryl-CoA epimerase: ABXR15_02135.
15. (S)-Hydroxydecanoyl-CoA <=> 3-Oxodecanoyl-CoA. Reaction R04743.
16. 3-Oxodecanoyl-CoA <=> Octanoyl-CoA + Acetyl-CoA. Reaction R03778.
17. Octanoyl-CoA <=> trans-Oct-2-enoyl-CoA. Reaction R03777.
18. trans-Oct-2-enoyl-CoA <=> (S)-3-Hydroxyoctanoyl-CoA. (S)-3-Hydroxyoctanoyl-CoA <=> trans-Oct-2-enoyl-CoA + H2O (R04746, EC 4.2.1.17). Catalysed by enoyl-CoA hydratase: ABXR15_06625; 3-hydroxyacyl-CoA dehydrogenase / enoyl-CoA hydratase / 3-hydroxybutyryl-CoA epimerase: ABXR15_02135.
19. (S)-3-Hydroxyoctanoyl-CoA <=> 3-Oxooctanoyl-CoA. (S)-3-Hydroxyoctanoyl-CoA + NAD+ <=> 3-Oxooctanoyl-CoA + NADH + H+ (R04745, EC 1.1.1.35). Catalysed by 3-hydroxyacyl-CoA dehydrogenase / enoyl-CoA hydratase / 3-hydroxybutyryl-CoA epimerase: ABXR15_02135.
20. 3-Oxooctanoyl-CoA <=> Hexanoyl-CoA + Acetyl-CoA. Reaction R04747.
21. Hexanoyl-CoA <=> trans-Hex-2-enoyl-CoA. Reaction R04751.
22. trans-Hex-2-enoyl-CoA <=> (S)-Hydroxyhexanoyl-CoA. (S)-Hydroxyhexanoyl-CoA <=> trans-Hex-2-enoyl-CoA + H2O (R04749, EC 4.2.1.17). Catalysed by enoyl-CoA hydratase: ABXR15_06625; 3-hydroxyacyl-CoA dehydrogenase / enoyl-CoA hydratase / 3-hydroxybutyryl-CoA epimerase: ABXR15_02135.
23. (S)-Hydroxyhexanoyl-CoA <=> 3-Oxohexanoyl-CoA. (S)-Hydroxyhexanoyl-CoA + NAD+ <=> 3-Oxohexanoyl-CoA + NADH + H+ (R04748, EC 1.1.1.35). Catalysed by 3-hydroxyacyl-CoA dehydrogenase / enoyl-CoA hydratase / 3-hydroxybutyryl-CoA epimerase: ABXR15_02135.
24. 3-Oxohexanoyl-CoA <=> Butanoyl-CoA + Acetyl-CoA. Acetyl-CoA + Butanoyl-CoA <=> CoA + 3-Oxohexanoyl-CoA (R01177, EC 2.3.1.9). Catalysed by acetyl-CoA C-acetyltransferase: ABXR15_02140.
25. Butanoyl-CoA <=> Crotonoyl-CoA. Reaction R01175.
26. Crotonoyl-CoA <=> (S)-3-Hydroxybutanoyl-CoA. (S)-3-Hydroxybutanoyl-CoA <=> Crotonoyl-CoA + H2O (R03026, EC 4.2.1.17). Catalysed by enoyl-CoA hydratase: ABXR15_06625; 3-hydroxyacyl-CoA dehydrogenase / enoyl-CoA hydratase / 3-hydroxybutyryl-CoA epimerase: ABXR15_02135.
27. (S)-3-Hydroxybutanoyl-CoA <=> Acetoacetyl-CoA. (S)-3-Hydroxybutanoyl-CoA + NAD+ <=> Acetoacetyl-CoA + NADH + H+ (R01975, EC 1.1.1.35). Catalysed by 3-hydroxyacyl-CoA dehydrogenase / enoyl-CoA hydratase / 3-hydroxybutyryl-CoA epimerase: ABXR15_02135.
28. Acetoacetyl-CoA <=> Acetyl-CoA. 2 Acetyl-CoA <=> CoA + Acetoacetyl-CoA (R00238, EC 2.3.1.9). Catalysed by acetyl-CoA C-acetyltransferase: ABXR15_02140.

Reaction sequence 2 (genes listed for only part of it):
1. Pyruvate <=> (S)-2-Acetolactate. (S)-2-Acetolactate + CO2 <=> 2 Pyruvate (R00226, EC 2.2.1.6). Catalysed by acetolactate synthase I/II/III large subunit: ABXR15_02325; acetolactate synthase I/III small subunit: ilvN (ABXR15_06355).
2. (S)-2-Acetolactate <=> 3-Hydroxy-3-methyl-2-oxobutanoic acid (R05071, EC 1.1.1.86). Catalysed by ketol-acid reductoisomerase: ilvC (ABXR15_06350).
3. 3-Hydroxy-3-methyl-2-oxobutanoic acid => (R)-2,3-Dihydroxy-3-methylbutanoate. (R)-2,3-Dihydroxy-3-methylbutanoate + NADP+ <=> 3-Hydroxy-3-methyl-2-oxobutanoic acid + NADPH + H+ (R04440, EC 1.1.1.86). Catalysed by ketol-acid reductoisomerase: ilvC.
  Alternative to steps 2-3: (S)-2-Acetolactate => (R)-2,3-Dihydroxy-3-methylbutanoate. (R)-2,3-Dihydroxy-3-methylbutanoate + NADP+ <=> (S)-2-Acetolactate + NADPH + H+ (R04439, EC 1.1.1.86). Catalysed by ketol-acid reductoisomerase: ilvC.
4. (R)-2,3-Dihydroxy-3-methylbutanoate <=> 3-Methyl-2-oxobutanoic acid. (R)-2,3-Dihydroxy-3-methylbutanoate <=> 3-Methyl-2-oxobutanoic acid + H2O (R04441, EC 4.2.1.9). Catalysed by dihydroxy-acid dehydratase: ilvD (ABXR15_10730).
5. 3-Methyl-2-oxobutanoic acid <=> L-Valine. Reaction R01214.
6. New starting compound: 2-Oxobutanoate <=> (S)-2-Aceto-2-hydroxybutanoate. Pyruvate + 2-Oxobutanoate <=> (S)-2-Aceto-2-hydroxybutanoate + CO2 (R08648, EC 2.2.1.6). Catalysed by acetolactate synthase I/II/III large subunit: ABXR15_02325; acetolactate synthase I/III small subunit: ilvN.
7. (S)-2-Aceto-2-hydroxybutanoate <=> (R)-3-Hydroxy-3-methyl-2-oxopentanoate (R05069, EC 1.1.1.86). Catalysed by ketol-acid reductoisomerase: ilvC.
8. (R)-3-Hydroxy-3-methyl-2-oxopentanoate => (R)-2,3-Dihydroxy-3-methylpentanoate. (R)-2,3-Dihydroxy-3-methylpentanoate + NADP+ <=> (R)-3-Hydroxy-3-methyl-2-oxopentanoate + NADPH + H+ (R05068, EC 1.1.1.86). Catalysed by ketol-acid reductoisomerase: ilvC.
9. (R)-2,3-Dihydroxy-3-methylpentanoate <=> (S)-3-Methyl-2-oxopentanoic acid. (R)-2,3-Dihydroxy-3-methylpentanoate <=> (S)-3-Methyl-2-oxopentanoic acid + H2O (R05070, EC 4.2.1.9). Catalysed by dihydroxy-acid dehydratase: ilvD.
10. (S)-3-Methyl-2-oxopentanoic acid <=> L-Isoleucine. Reaction R02199.

Reaction sequence 3 (genes listed for only part of it):
1. 5-Phospho-alpha-D-ribose 1-diphosphate + L-Glutamine <=> 5-Phosphoribosylamine. 5-Phosphoribosylamine + Diphosphate + L-Glutamate <=> L-Glutamine + 5-Phospho-alpha-D-ribose 1-diphosphate + H2O (R01072, EC 2.4.2.14). Catalysed by amidophosphoribosyltransferase: purF (ABXR15_14450).
2. 5-Phosphoribosylamine <=> 5'-Phosphoribosylglycinamide. ATP + 5-Phosphoribosylamine + Glycine <=> ADP + Orthophosphate + 5'-Phosphoribosylglycinamide (R04144, EC 6.3.4.13). Catalysed by phosphoribosylamine---glycine ligase: purD (ABXR15_14370).
3. 5'-Phosphoribosylglycinamide <=> 5'-Phosphoribosyl-N-formylglycinamide. 10-Formyltetrahydrofolate + 5'-Phosphoribosylglycinamide <=> Tetrahydrofolate + 5'-Phosphoribosyl-N-formylglycinamide (R04325, EC 2.1.2.2). Catalysed by phosphoribosylglycinamide formyltransferase 1: purN (ABXR15_09275).
4. 5'-Phosphoribosyl-N-formylglycinamide <=> 2-(Formamido)-N1-(5'-phosphoribosyl)acetamidine. ATP + 5'-Phosphoribosyl-N-formylglycinamide + L-Glutamine + H2O <=> ADP + Orthophosphate + 2-(Formamido)-N1-(5'-phosphoribosyl)acetamidine + L-Glutamate (R04463, EC 6.3.5.3). Catalysed by phosphoribosylformylglycinamidine synthase subunit PurS: purS (ABXR15_14410); phosphoribosylformylglycinamidine synthase subunit PurQ / glutaminase: purQ (ABXR15_14415); phosphoribosylformylglycinamidine synthase subunit PurL: purL (ABXR15_14420).
5. 2-(Formamido)-N1-(5'-phosphoribosyl)acetamidine <=> Aminoimidazole ribotide. ATP + 2-(Formamido)-N1-(5'-phosphoribosyl)acetamidine <=> ADP + Orthophosphate + Aminoimidazole ribotide (R04208, EC 6.3.3.1). Catalysed by phosphoribosylformylglycinamidine cyclo-ligase: purM (ABXR15_14455).
6. Aminoimidazole ribotide <=> 5-Carboxyamino-1-(5-phospho-D-ribosyl)imidazole. Reaction R07404.
7. 5-Carboxyamino-1-(5-phospho-D-ribosyl)imidazole <=> 1-(5-Phospho-D-ribosyl)-5-amino-4-imidazolecarboxylate (R07405, EC 5.4.99.18). Catalysed by 5-(carboxyamino)imidazole ribonucleotide mutase: purE (ABXR15_17015).
8. 1-(5-Phospho-D-ribosyl)-5-amino-4-imidazolecarboxylate <=> 1-(5'-Phosphoribosyl)-5-amino-4-(N-succinocarboxamide)-imidazole. Reaction R04591.
9. 1-(5'-Phosphoribosyl)-5-amino-4-(N-succinocarboxamide)-imidazole <=> 1-(5'-Phosphoribosyl)-5-amino-4-imidazolecarboxamide. 1-(5'-Phosphoribosyl)-5-amino-4-(N-succinocarboxamide)-imidazole <=> Fumarate + 1-(5'-Phosphoribosyl)-5-amino-4-imidazolecarboxamide (R04559, EC 4.3.2.2). Catalysed by adenylosuccinate lyase: purB (ABXR15_26600).
10. 1-(5'-Phosphoribosyl)-5-amino-4-imidazolecarboxamide <=> 1-(5'-Phosphoribosyl)-5-formamido-4-imidazolecarboxamide. 10-Formyltetrahydrofolate + 1-(5'-Phosphoribosyl)-5-amino-4-imidazolecarboxamide <=> Tetrahydrofolate + 1-(5'-Phosphoribosyl)-5-formamido-4-imidazolecarboxamide (R04560, EC 2.1.2.3). Catalysed by phosphoribosylaminoimidazolecarboxamide formyltransferase / IMP cyclohydrolase: purH (ABXR15_09270).
11. 1-(5'-Phosphoribosyl)-5-formamido-4-imidazolecarboxamide <=> IMP. IMP + H2O <=> 1-(5'-Phosphoribosyl)-5-formamido-4-imidazolecarboxamide (R01127, EC 3.5.4.10). Catalysed by phosphoribosylaminoimidazolecarboxamide formyltransferase / IMP cyclohydrolase: purH.

Reaction sequence 4 (genes listed for only part of it):
1. L-Aspartate <=> 4-Phospho-L-aspartate. Reaction R00480.
2. 4-Phospho-L-aspartate <=> L-Aspartate 4-semialdehyde. Reaction R02291.
3. L-Aspartate 4-semialdehyde <=> (2S,4S)-4-Hydroxy-2,3,4,5-tetrahydrodipicolinate. L-Aspartate 4-semialdehyde + Pyruvate <=> (2S,4S)-4-Hydroxy-2,3,4,5-tetrahydrodipicolinate + H2O (R10147, EC 4.3.3.7). Catalysed by 4-hydroxy-tetrahydrodipicolinate synthase: dapA (ABXR15_05495).
4. (2S,4S)-4-Hydroxy-2,3,4,5-tetrahydrodipicolinate <=> 2,3,4,5-Tetrahydrodipicolinate. 2,3,4,5-Tetrahydrodipicolinate + NAD+ + H2O <=> (2S,4S)-4-Hydroxy-2,3,4,5-tetrahydrodipicolinate + NADH + H+ (R04198, EC 1.17.1.8). Catalysed by 4-hydroxy-tetrahydrodipicolinate reductase: dapB (ABXR15_05520). Alternatively: 2,3,4,5-Tetrahydrodipicolinate + NADP+ + H2O <=> (2S,4S)-4-Hydroxy-2,3,4,5-tetrahydrodipicolinate + NADPH + H+ (R04199, EC 1.17.1.8). Catalysed by 4-hydroxy-tetrahydrodipicolinate reductase: dapB.
5. 2,3,4,5-Tetrahydrodipicolinate <=> N-Succinyl-2-L-amino-6-oxoheptanedioate. Succinyl-CoA + 2,3,4,5-Tetrahydrodipicolinate + H2O <=> CoA + N-Succinyl-2-L-amino-6-oxoheptanedioate (R04365, EC 2.3.1.117). Catalysed by 2,3,4,5-tetrahydropyridine-2,6-dicarboxylate N-succinyltransferase: dapD (ABXR15_22820).
6. N-Succinyl-2-L-amino-6-oxoheptanedioate <=> N-Succinyl-LL-2,6-diaminoheptanedioate. N-Succinyl-LL-2,6-diaminoheptanedioate + 2-Oxoglutarate <=> N-Succinyl-2-L-amino-6-oxoheptanedioate + L-Glutamate (R04475, EC 2.6.1.17). Catalysed by acetylornithine/N-succinyldiaminopimelate aminotransferase: ABXR15_25140.
7. N-Succinyl-LL-2,6-diaminoheptanedioate <=> LL-2,6-Diaminoheptanedioate. N-Succinyl-LL-2,6-diaminoheptanedioate + H2O <=> Succinate + LL-2,6-Diaminoheptanedioate (R02734, EC 3.5.1.18). Catalysed by succinyl-diaminopimelate desuccinylase: dapE (ABXR15_07940).
8. LL-2,6-Diaminoheptanedioate <=> meso-2,6-Diaminoheptanedioate (R02735, EC 5.1.1.7). Catalysed by diaminopimelate epimerase: dapF (ABXR15_05315).
9. meso-2,6-Diaminoheptanedioate <=> L-Lysine. meso-2,6-Diaminoheptanedioate <=> L-Lysine + CO2 (R00451, EC 4.1.1.20). Catalysed by diaminopimelate decarboxylase: ABXR15_16950.

Reaction sequence 5 (genes listed for only part of it):
1. D-Glyceraldehyde 3-phosphate + Pyruvate <=> 1-Deoxy-D-xylulose 5-phosphate. Pyruvate + D-Glyceraldehyde 3-phosphate <=> 1-Deoxy-D-xylulose 5-phosphate + CO2 (R05636, EC 2.2.1.7). Catalysed by 1-deoxy-D-xylulose-5-phosphate synthase: dxs (ABXR15_04185).
2. 1-Deoxy-D-xylulose 5-phosphate <=> 2-C-Methyl-D-erythritol 4-phosphate. 2-C-Methyl-D-erythritol 4-phosphate + NADP+ <=> 1-Deoxy-D-xylulose 5-phosphate + NADPH + H+ (R05688, EC 1.1.1.267). Catalysed by 1-deoxy-D-xylulose-5-phosphate reductoisomerase: dxr (ABXR15_05730).
3. 2-C-Methyl-D-erythritol 4-phosphate <=> 4-(Cytidine 5'-diphospho)-2-C-methyl-D-erythritol. 2-C-Methyl-D-erythritol 4-phosphate + CTP <=> 4-(Cytidine 5'-diphospho)-2-C-methyl-D-erythritol + Diphosphate (R05633, EC 2.7.7.60). Catalysed by 2-C-methyl-D-erythritol 4-phosphate cytidylyltransferase: ispD (ABXR15_15290).
4. 4-(Cytidine 5'-diphospho)-2-C-methyl-D-erythritol <=> 2-Phospho-4-(cytidine 5'-diphospho)-2-C-methyl-D-erythritol. 4-(Cytidine 5'-diphospho)-2-C-methyl-D-erythritol + ATP <=> 2-Phospho-4-(cytidine 5'-diphospho)-2-C-methyl-D-erythritol + ADP (R05634, EC 2.7.1.148). Catalysed by 4-diphosphocytidyl-2-C-methyl-D-erythritol kinase: ABXR15_16535.
5. 2-Phospho-4-(cytidine 5'-diphospho)-2-C-methyl-D-erythritol <=> 2-C-Methyl-D-erythritol 2,4-cyclodiphosphate. 2-Phospho-4-(cytidine 5'-diphospho)-2-C-methyl-D-erythritol <=> 2-C-Methyl-D-erythritol 2,4-cyclodiphosphate + CMP (R05637, EC 4.6.1.12). Catalysed by 2-C-methyl-D-erythritol 2,4-cyclodiphosphate synthase: ispF (ABXR15_15295).
6. 2-C-Methyl-D-erythritol 2,4-cyclodiphosphate <=> 1-Hydroxy-2-methyl-2-butenyl 4-diphosphate. 2-C-Methyl-D-erythritol 2,4-cyclodiphosphate + 2 Reduced ferredoxin <=> 1-Hydroxy-2-methyl-2-butenyl 4-diphosphate + H2O + 2 Oxidized ferredoxin (R08689, EC 1.17.7.1). Catalysed by (E)-4-hydroxy-3-methylbut-2-enyl-diphosphate synthase: ispG (ABXR15_05720). Alternatively: 1-Hydroxy-2-methyl-2-butenyl 4-diphosphate + H2O + Oxidized flavodoxin <=> 2-C-Methyl-D-erythritol 2,4-cyclodiphosphate + Reduced flavodoxin (R10859, EC 1.17.7.3). Catalysed by (E)-4-hydroxy-3-methylbut-2-enyl-diphosphate synthase: ispG.
7. 1-Hydroxy-2-methyl-2-butenyl 4-diphosphate <=> Isopentenyl diphosphate. Reaction R05884.
8. Isopentenyl diphosphate <=> Dimethylallyl diphosphate (R01123, EC 5.3.3.2). Catalysed by isopentenyl-diphosphate Delta-isomerase: idi (ABXR15_02040).

Reaction sequence 6 (genes listed for only part of it):
1. 5-Phospho-alpha-D-ribose 1-diphosphate <=> 1-(5-Phospho-D-ribosyl)-ATP. 1-(5-Phospho-D-ribosyl)-ATP + Diphosphate <=> ATP + 5-Phospho-alpha-D-ribose 1-diphosphate (R01071, EC 2.4.2.17). Catalysed by ATP phosphoribosyltransferase: hisG (ABXR15_26085).
2. 1-(5-Phospho-D-ribosyl)-ATP <=> Phosphoribosyl-AMP. Reaction R04035.
3. Phosphoribosyl-AMP <=> 5-(5-Phospho-D-ribosylaminoformimino)-1-(5-phosphoribosyl)-imidazole-4-carboxamide. Phosphoribosyl-AMP + H2O <=> 5-(5-Phospho-D-ribosylaminoformimino)-1-(5-phosphoribosyl)-imidazole-4-carboxamide (R04037, EC 3.5.4.19). Catalysed by phosphoribosyl-AMP cyclohydrolase: hisI (ABXR15_22090).
4. 5-(5-Phospho-D-ribosylaminoformimino)-1-(5-phosphoribosyl)-imidazole-4-carboxamide <=> N-(5'-Phospho-D-1'-ribulosylformimino)-5-amino-1-(5''-phospho-D-ribosyl)-4-imidazolecarboxamide. Reaction R04640.
5. N-(5'-Phospho-D-1'-ribulosylformimino)-5-amino-1-(5''-phospho-D-ribosyl)-4-imidazolecarboxamide <=> D-erythro-1-(Imidazol-4-yl)glycerol 3-phosphate. N-(5'-Phospho-D-1'-ribulosylformimino)-5-amino-1-(5''-phospho-D-ribosyl)-4-imidazolecarboxamide + L-Glutamine <=> D-erythro-1-(Imidazol-4-yl)glycerol 3-phosphate + 1-(5'-Phosphoribosyl)-5-amino-4-imidazolecarboxamide + L-Glutamate (R04558, EC 4.3.2.10). Catalysed by imidazole glycerol-phosphate synthase subunit HisF: hisF (ABXR15_22025); imidazole glycerol-phosphate synthase subunit HisH: hisH (ABXR15_22010).
6. D-erythro-1-(Imidazol-4-yl)glycerol 3-phosphate <=> 3-(Imidazol-4-yl)-2-oxopropyl phosphate. Reaction R03457.
7. 3-(Imidazol-4-yl)-2-oxopropyl phosphate <=> L-Histidinol phosphate. L-Histidinol phosphate + 2-Oxoglutarate <=> 3-(Imidazol-4-yl)-2-oxopropyl phosphate + L-Glutamate (R03243, EC 2.6.1.9). Catalysed by histidinol-phosphate aminotransferase: hisC (ABXR15_12980), cobC (ABXR15_22950).
8. L-Histidinol phosphate <=> L-Histidinol. L-Histidinol phosphate + H2O <=> L-Histidinol + Orthophosphate (R03013, EC 3.1.3.15). Catalysed by histidinol-phosphatase: hisN (ABXR15_07600).
9. L-Histidinol <=> L-Histidinal. L-Histidinol + NAD+ <=> L-Histidinal + NADH + H+ (R03012, EC 1.1.1.23). Catalysed by histidinol dehydrogenase: hisD (ABXR15_21990).
10. L-Histidinal <=> L-Histidine. L-Histidinal + H2O + NAD+ <=> L-Histidine + NADH + H+ (R01163, EC 1.1.1.23). Catalysed by histidinol dehydrogenase: hisD.

Reaction sequence 7 (genes listed for only part of it):
1. alpha-D-Glucose <=> alpha-D-Glucose 6-phosphate. ATP + alpha-D-Glucose <=> ADP + alpha-D-Glucose 6-phosphate (R01786, EC 2.7.1.2). Catalysed by glucokinase: ABXR15_00565.
2. alpha-D-Glucose 6-phosphate <=> D-Fructose 6-phosphate (R13199, EC 5.3.1.9). Catalysed by glucose-6-phosphate isomerase: pgi (ABXR15_22540).
3. D-Fructose 6-phosphate <=> D-Fructose 1,6-bisphosphate. Reaction R00756 or R05805.
4. D-Fructose 1,6-bisphosphate <=> Glycerone phosphate + D-Glyceraldehyde 3-phosphate (R01068, EC 4.1.2.13). Catalysed by fructose-bisphosphate aldolase, class II: fbaA (ABXR15_14235).
5. Glycerone phosphate <=> D-Glyceraldehyde 3-phosphate. D-Glyceraldehyde 3-phosphate <=> Glycerone phosphate (R01015, EC 5.3.1.1). Catalysed by triosephosphate isomerase (TIM): tpiA (ABXR15_22525).
6. D-Glyceraldehyde 3-phosphate <=> 3-Phospho-D-glyceroyl phosphate. D-Glyceraldehyde 3-phosphate + Orthophosphate + NAD+ <=> 3-Phospho-D-glyceroyl phosphate + NADH + H+ (R01061, EC 1.2.1.12). Catalysed by glyceraldehyde 3-phosphate dehydrogenase (phosphorylating): gap (ABXR15_22515).
7. 3-Phospho-D-glyceroyl phosphate <=> 3-Phospho-D-glycerate. Reaction R01512.
8. 3-Phospho-D-glycerate <=> 2-Phospho-D-glycerate. Reaction R01518.
9. 2-Phospho-D-glycerate <=> Phosphoenolpyruvate. 2-Phospho-D-glycerate <=> Phosphoenolpyruvate + H2O (R00658, EC 4.2.1.11). Catalysed by enolase 1/2/3: eno (ABXR15_16830).
10. Phosphoenolpyruvate <=> Pyruvate. ATP + Pyruvate <=> ADP + Phosphoenolpyruvate (R00200, EC 2.7.1.40). Catalysed by pyruvate kinase: pyk (ABXR15_06790), pyk (ABXR15_22215).

Reaction sequence 8 (genes listed for only part of it):
1. D-Fructose 6-phosphate <=> D-Glucosamine 6-phosphate. L-Glutamine + D-Fructose 6-phosphate <=> L-Glutamate + D-Glucosamine 6-phosphate (R00768, EC 2.6.1.16). Catalysed by glutamine---fructose-6-phosphate transaminase (isomerizing): ABXR15_07475, glmS (ABXR15_09690), glmS (ABXR15_18130).
2. D-Glucosamine 6-phosphate <=> alpha-D-Glucosamine 1-phosphate. alpha-D-Glucosamine 1-phosphate <=> D-Glucosamine 6-phosphate (R02060, EC 5.4.2.10). Catalysed by phosphoglucosamine mutase: glmM (ABXR15_09710).
3. alpha-D-Glucosamine 1-phosphate <=> N-Acetyl-alpha-D-glucosamine 1-phosphate. Acetyl-CoA + alpha-D-Glucosamine 1-phosphate <=> CoA + N-Acetyl-alpha-D-glucosamine 1-phosphate (R05332, EC 2.3.1.157). Catalysed by bifunctional UDP-N-acetylglucosamine pyrophosphorylase / glucosamine-1-phosphate N-acetyltransferase: glmU (ABXR15_16695).
4. N-Acetyl-alpha-D-glucosamine 1-phosphate <=> UDP-N-acetyl-alpha-D-glucosamine. UTP + N-Acetyl-alpha-D-glucosamine 1-phosphate <=> Diphosphate + UDP-N-acetyl-alpha-D-glucosamine (R00416, EC 2.7.7.23). Catalysed by bifunctional UDP-N-acetylglucosamine pyrophosphorylase / glucosamine-1-phosphate N-acetyltransferase: glmU.
5. UDP-N-acetyl-alpha-D-glucosamine <=> UDP-N-acetyl-3-(1-carboxyvinyl)-D-glucosamine. Reaction R00660.
6. UDP-N-acetyl-3-(1-carboxyvinyl)-D-glucosamine <=> UDP-N-acetylmuramate. UDP-N-acetylmuramate + NAD+ <=> UDP-N-acetyl-3-(1-carboxyvinyl)-D-glucosamine + NADH + H+ (R03191, EC 1.3.1.98). Catalysed by UDP-N-acetylmuramate dehydrogenase: ABXR15_10035. Alternatively: UDP-N-acetylmuramate + NADP+ <=> UDP-N-acetyl-3-(1-carboxyvinyl)-D-glucosamine + NADPH + H+ (R03192, EC 1.3.1.98). Catalysed by UDP-N-acetylmuramate dehydrogenase: ABXR15_10035.

Reaction sequence 9:
1. beta-D-Glucose 6-phosphate <=> D-Glucono-1,5-lactone 6-phosphate. beta-D-Glucose 6-phosphate + NADP+ <=> D-Glucono-1,5-lactone 6-phosphate + NADPH + H+ (R02736, EC 1.1.1.363, 1.1.1.49). Catalysed by glucose-6-phosphate 1-dehydrogenase: zwf (ABXR15_22590). Alternatively: beta-D-Glucose 6-phosphate + NAD+ <=> D-Glucono-1,5-lactone 6-phosphate + NADH + H+ (R10907, EC 1.1.1.363). Catalysed by glucose-6-phosphate 1-dehydrogenase: zwf.
2. D-Glucono-1,5-lactone 6-phosphate <=> 6-Phospho-D-gluconate. D-Glucono-1,5-lactone 6-phosphate + H2O <=> 6-Phospho-D-gluconate (R02035, EC 3.1.1.31). Catalysed by 6-phosphogluconolactonase: pgl (ABXR15_22580); 6-phosphogluconolactonase: ABXR15_12205.
3. 6-Phospho-D-gluconate <=> D-Ribulose 5-phosphate. 6-Phospho-D-gluconate + NADP+ <=> D-Ribulose 5-phosphate + CO2 + NADPH + H+ (R01528, EC 1.1.1.44). Catalysed by 6-phosphogluconate dehydrogenase: gnd (ABXR15_13315). Alternatively: 6-Phospho-D-gluconate + NAD+ <=> D-Ribulose 5-phosphate + CO2 + NADH + H+ (R10221, EC 1.1.1.343). Catalysed by 6-phosphogluconate dehydrogenase: gnd.

Reaction sequence 10 (genes listed for only part of it):
1. UDP <=> dUDP. Reaction R02018.
2. dUDP <=> dUTP. ATP + dUDP <=> ADP + dUTP (R02331, EC 2.7.4.6). Catalysed by nucleoside-diphosphate kinase: ndk (ABXR15_19185).
3. dUTP <=> dUMP. dUTP + H2O <=> dUMP + Diphosphate (R02100, EC 3.6.1.23). Catalysed by dUTP diphosphatase: dut (ABXR15_04970).
4. dUMP <=> dTMP. 5,10-Methylenetetrahydrofolate + dUMP + NADPH + H+ <=> Tetrahydrofolate + dTMP + NADP+ (R06613, EC 2.1.1.148). Catalysed by thymidylate synthase (FAD): thyX (ABXR15_05500).
5. dTMP <=> dTDP. ATP + dTMP <=> ADP + dTDP (R02094, EC 2.7.4.9). Catalysed by dTMP kinase: tmk (ABXR15_11420).
6. dTDP <=> dTTP. ATP + dTDP <=> ADP + dTTP (R02093, EC 2.7.4.6). Catalysed by nucleoside-diphosphate kinase: ndk.

Reaction sequence 11 (genes listed for only part of it):
1. Ammonia <=> L-Glutamine. ATP + L-Glutamate + Ammonia <=> ADP + Orthophosphate + L-Glutamine (R00253, EC 6.3.1.2). Catalysed by glutamine synthetase: glnA (ABXR15_21295), ABXR15_24940.
2. L-Glutamine <=> Carbamoyl phosphate. 2 ATP + L-Glutamine + HCO3- + H2O <=> 2 ADP + Orthophosphate + L-Glutamate + Carbamoyl phosphate (R00575, EC 6.3.5.5). Catalysed by carbamoyl-phosphate synthase large subunit: carB (ABXR15_25640); carbamoyl-phosphate synthase small subunit: carA (ABXR15_25635).
3. Carbamoyl phosphate <=> L-Citrulline. Carbamoyl phosphate + L-Ornithine <=> Orthophosphate + L-Citrulline (R01398, EC 2.1.3.3). Catalysed by ornithine carbamoyltransferase: argF (ABXR15_04410).
4. L-Citrulline <=> N-(L-Arginino)succinate. Reaction R01954.
5. N-(L-Arginino)succinate <=> L-Arginine. N-(L-Arginino)succinate <=> Fumarate + L-Arginine (R01086, EC 4.3.2.1). Catalysed by argininosuccinate lyase: argH (ABXR15_25160).
6. L-Arginine <=> CO2 + Ammonia. L-Arginine + 2 H2O <=> L-Ornithine + CO2 + 2 Ammonia (R13308, EC 3.5.3.27). Catalysed by arginine dihydrolase: ddaH (ABXR15_04300), ddaH (ABXR15_20815).

Reaction sequence 12:
1. IMP <=> N6-(1,2-Dicarboxyethyl)-AMP. GTP + IMP + L-Aspartate <=> GDP + Orthophosphate + N6-(1,2-Dicarboxyethyl)-AMP (R01135, EC 6.3.4.4). Catalysed by adenylosuccinate synthase: ABXR15_14270.
2. N6-(1,2-Dicarboxyethyl)-AMP <=> AMP. N6-(1,2-Dicarboxyethyl)-AMP <=> Fumarate + AMP (R01083, EC 4.3.2.2). Catalysed by adenylosuccinate lyase: purB.
3. AMP <=> ADP. ATP + AMP <=> 2 ADP (R00127, EC 2.7.4.3). Catalysed by adenylate kinase: ABXR15_09775.
4. ADP <=> ATP. ATP + NDP <=> ADP + Nucleoside triphosphate (R00331, EC 2.7.4.6). Catalysed by nucleoside-diphosphate kinase: ndk.

Reaction sequence 13 (genes listed for only part of it):
1. 2-Oxoglutarate + Enzyme N6-(lipoyl)lysine => [Dihydrolipoyllysine-residue succinyltransferase] S-succinyldihydrolipoyllysine. Reaction R00621 then R03316 or R01700.
2. [Dihydrolipoyllysine-residue succinyltransferase] S-succinyldihydrolipoyllysine => Succinyl-CoA + Enzyme N6-(dihydrolipoyl)lysine. Reaction R02570.
3. Enzyme N6-(dihydrolipoyl)lysine <=> Enzyme N6-(lipoyl)lysine. Enzyme N6-(dihydrolipoyl)lysine + NAD+ <=> Enzyme N6-(lipoyl)lysine + NADH + H+ (R07618, EC 1.8.1.4). Catalysed by dihydrolipoyl dehydrogenase: lpdA (ABXR15_21385).
  Alternative to steps 1-2: 2-Oxoglutarate <=> Succinyl-CoA. 2 Reduced ferredoxin + Succinyl-CoA + CO2 + 2 H+ <=> 2 Oxidized ferredoxin + 2-Oxoglutarate + CoA (R01197, EC 1.2.7.11, 1.2.7.3). Catalysed by 2-oxoglutarate/2-oxoacid ferredoxin oxidoreductase subunit beta: ABXR15_10215.
4. Succinyl-CoA <=> Succinate. ATP + Succinate + CoA <=> ADP + Orthophosphate + Succinyl-CoA (R00405, EC 6.2.1.5). Catalysed by succinyl-CoA synthetase alpha subunit: sucD (ABXR15_09295); succinyl-CoA synthetase beta subunit: sucC (ABXR15_09300).
5. Succinate <=> Fumarate. Quinone + Succinate <=> Hydroquinone + Fumarate (R02164, EC 1.3.5.1). Catalysed by succinate dehydrogenase flavoprotein subunit: ABXR15_08050, sdhA (ABXR15_09175), ABXR15_22040; succinate dehydrogenase iron-sulfur subunit: ABXR15_09180; succinate dehydrogenase cytochrome b subunit: ABXR15_22045.
6. Fumarate <=> (S)-Malate. Reaction R01082.
7. (S)-Malate <=> Oxaloacetate. Reaction R00342 or R00361.

Reaction sequence 14:
1. Glycine + Lipoylprotein <=> [Protein]-S8-aminomethyldihydrolipoyllysine + CO2 (R03425, EC 1.4.4.2). Catalysed by glycine cleavage system P protein (glycine dehydrogenase): gcvP (ABXR15_00210).
2. [Protein]-S8-aminomethyldihydrolipoyllysine + Tetrahydrofolate <=> Dihydrolipoylprotein + 5,10-Methylenetetrahydrofolate + Ammonia (R04125, EC 2.1.2.10). Catalysed by glycine cleavage system T protein (aminomethyltransferase): gcvT (ABXR15_06520).
3. Dihydrolipoylprotein <=> Lipoylprotein. Dihydrolipoylprotein + NAD+ <=> Lipoylprotein + NADH + H+ (R03815, EC 1.8.1.4). Catalysed by dihydrolipoyl dehydrogenase: lpdA.
4. From the substrate of step 2: Glycine + Tetrahydrofolate <=> Ammonia + 5,10-Methylenetetrahydrofolate. Glycine + Tetrahydrofolate + NAD+ <=> 5,10-Methylenetetrahydrofolate + Ammonia + CO2 + NADH + H+ (R01221, EC 1.4.1.27). Catalysed by glycine cleavage system P protein (glycine dehydrogenase): gcvP; dihydrolipoyl dehydrogenase: lpdA; glycine cleavage system T protein (aminomethyltransferase): gcvT; glycine cleavage system H protein: gcvH (ABXR15_06525).

Reaction sequence 15:
1. Octanoyl-[acp] <=> [Lipoyl-carrier protein E2]-N6-octanoyl-L-lysine. Octanoyl-[acp] + Lipoyl-carrier protein E2 <=> [Lipoyl-carrier protein E2]-N6-octanoyl-L-lysine + Acyl-carrier protein (R12427, EC 2.3.1.181). Catalysed by lipoyl(octanoyl) transferase: lipB (ABXR15_21320).
2. [Lipoyl-carrier protein E2]-N6-octanoyl-L-lysine <=> Enzyme N6-(dihydrolipoyl)lysine. [Lipoyl-carrier protein E2]-N6-octanoyl-L-lysine + [Fe-S] cluster scaffold protein carrying a [4Fe-4S]2+ cluster + 2 S-Adenosyl-L-methionine + 2 Reduced [2Fe-2S] ferredoxin + 8 H+ <=> Enzyme N6-(dihydrolipoyl)lysine + [Fe-S] cluster scaffold protein + 2 Hydrogen sulfide + 4 Fe2+ + 2 L-Methionine + 2 5'-Deoxyadenosine + 2 Oxidized [2Fe-2S] ferredoxin (R12423, EC 2.8.1.8). Catalysed by lipoyl synthase: lipA (ABXR15_21315).
3. From the substrate of step 1: Octanoyl-[acp] <=> [Glycine cleavage system H]-N6-octanoyl-L-lysine. Octanoyl-[acp] + Glycine cleavage system H <=> [Glycine cleavage system H]-N6-octanoyl-L-lysine + Acyl-carrier protein (R12428, EC 2.3.1.181). Catalysed by lipoyl(octanoyl) transferase: lipB.
4. [Glycine cleavage system H]-N6-octanoyl-L-lysine <=> Dihydrolipoylprotein. [Glycine cleavage system H]-N6-octanoyl-L-lysine + [Fe-S] cluster scaffold protein carrying a [4Fe-4S]2+ cluster + 2 S-Adenosyl-L-methionine + 2 Reduced [2Fe-2S] ferredoxin + 8 H+ <=> Dihydrolipoylprotein + [Fe-S] cluster scaffold protein + 2 Hydrogen sulfide + 4 Fe2+ + 2 L-Methionine + 2 5'-Deoxyadenosine + 2 Oxidized [2Fe-2S] ferredoxin (R12424, EC 2.8.1.8). Catalysed by lipoyl synthase: lipA.

Reaction sequence 16:
1. 3-Phospho-D-glycerate <=> 3-Phosphonooxypyruvate. 3-Phospho-D-glycerate + NAD+ <=> 3-Phosphonooxypyruvate + NADH + H+ (R01513, EC 1.1.1.95). Catalysed by D-3-phosphoglycerate dehydrogenase / 2-oxoglutarate reductase: serA (ABXR15_06345).
2. 3-Phosphonooxypyruvate <=> O-Phospho-L-serine. O-Phospho-L-serine + 2-Oxoglutarate <=> 3-Phosphonooxypyruvate + L-Glutamate (R04173, EC 2.6.1.52). Catalysed by phosphoserine aminotransferase: serC (ABXR15_15680).
3. O-Phospho-L-serine <=> L-Serine. O-Phospho-L-serine + H2O <=> L-Serine + Orthophosphate (R00582, EC 3.1.3.3). Catalysed by phosphoserine phosphatase: serB (ABXR15_23175).

Reaction sequence 17 (genes listed for only part of it):
1. L-Glutamate <=> N-Acetyl-L-glutamate. Reaction R00259.
2. N-Acetyl-L-glutamate <=> N-Acetyl-L-glutamate 5-phosphate. ATP + N-Acetyl-L-glutamate <=> ADP + N-Acetyl-L-glutamate 5-phosphate (R02649, EC 2.7.2.8). Catalysed by acetylglutamate kinase: argB (ABXR15_25135).
3. N-Acetyl-L-glutamate 5-phosphate <=> N-Acetyl-L-glutamate 5-semialdehyde. N-Acetyl-L-glutamate 5-semialdehyde + Orthophosphate + NADP+ <=> N-Acetyl-L-glutamate 5-phosphate + NADPH + H+ (R03443, EC 1.2.1.38). Catalysed by N-acetyl-gamma-glutamyl-phosphate reductase: argC (ABXR15_25125).
4. N-Acetyl-L-glutamate 5-semialdehyde <=> N-Acetylornithine. N-Acetylornithine + 2-Oxoglutarate <=> N-Acetyl-L-glutamate 5-semialdehyde + L-Glutamate (R02283, EC 2.6.1.11). Catalysed by acetylornithine/N-succinyldiaminopimelate aminotransferase: ABXR15_25140.
5. N-Acetylornithine <=> L-Ornithine. Reaction R00669 or R02282.

Reaction sequence 18 (genes listed for only part of it):
1. L-Aspartate <=> 4-Phospho-L-aspartate. Reaction R00480.
2. 4-Phospho-L-aspartate <=> L-Aspartate 4-semialdehyde. Reaction R02291.
3. L-Aspartate 4-semialdehyde <=> L-2,4-Diaminobutanoate. L-Glutamate + L-Aspartate 4-semialdehyde <=> 2-Oxoglutarate + L-2,4-Diaminobutanoate (R06977, EC 2.6.1.76). Catalysed by diaminobutyrate-2-oxoglutarate transaminase: ectB (ABXR15_22935).

Name of this pathway: Metabolic pathways - Streptomyces phytohabitans
KEGG pathway spih01100
Class: Pathway map
